Path2Models BMID000000142289: Glycerophospholipid metabolism
Organism: Mycoplasma leachii (strain 99/014/6)
11 reactions and 9 genes.
The model assigns no subsystems; reactions are grouped by the KEGG pathway of their KEGG reaction, so a group may be only a fragment of its pathway. Arrows are two-way because the pipeline did not curate directions.

- H2O + sn-glycero-3-phosphoethanolamine zwitterion ⇌ H(+) + ethanolamine + sn-glycerol 3-phosphate(2-) in the intracellular. sn-Glycero-3-phosphoethanolamine glycerophosphohydrolase (EC 3.1.4.2, 3.1.4.46), encoded by MLEA_003940. KEGG R01470.
- CoA + 1-acyl-sn-glycerol 3-phosphate ⇌ acyl-CoA + sn-glycerol 3-phosphate(2-) in the intracellular. acyl-CoA:sn-glycerol-3-phosphate 1-O-acyltransferase (EC 2.3.1.15), encoded by MLEA_003050 or MLEA_003720. KEGG R00851.
- a 1,2-diacylglycerol-3-phosphate + CoA ⇌ 1-acyl-sn-glycerol 3-phosphate + acyl-CoA in the intracellular. acyl-CoA:1-acyl-sn-glycerol-3-phosphate 2-O-acyltransferase (EC 2.3.1.51), encoded by MLEA_002160. KEGG R02241.
- H(+) + NADH(2-) + glycerone phosphate ⇌ sn-glycerol 3-phosphate(2-) + NAD(+) in the intracellular. sn-Glycerol-3-phosphate:NAD+ 2-oxidoreductase (EC 1.1.1.261, 1.1.1.8, 1.1.1.94), encoded by MLEA_005460. KEGG R00842.
- H(+) + NADPH + glycerone phosphate ⇌ NADP(+) + sn-glycerol 3-phosphate(2-) in the intracellular. sn-Glycerol-3-phosphate:NADP+ 2-oxidoreductase (EC 1.1.1.261, 1.1.1.94), encoded by MLEA_005460. KEGG R00844.
- H(+) + sn-glycerol 3-phosphate(2-) + FAD ⇌ H(+) + FADH2 + glycerone phosphate in the intracellular. sn-Glycerol-3-phosphate:(acceptor) 2-oxidoreductase (EC 1.1.5.3, 1.1.99.5), encoded by MLEA_004710. KEGG R00848.
- H2O + L-alpha-glycerophosphocholine ⇌ H(+) + sn-glycerol 3-phosphate(2-) + choline in the intracellular. sn-Glycero-3-phosphocholine glycerophosphohydrolase (EC 3.1.4.2, 3.1.4.46), encoded by MLEA_003940. KEGG R01030.
- H(+) + CMP + 3-(3-sn-phosphatidyl)-sn-glycerol 1-phosphate ⇌ a CDP-diacylglycerol + sn-glycerol 3-phosphate(2-) in the intracellular. CDP-diacylglycerol:sn-glycerol-3-phosphate 3-phosphatidyltransferase (EC 2.7.8.5), encoded by MLEA_008110. KEGG R01801.
- H(+) + diphosphate(3-) + a CDP-diacylglycerol ⇌ H(+) + a 1,2-diacylglycerol-3-phosphate + CTP(3-) in the intracellular. CTP:phosphatidate cytidyltransferase (EC 2.7.7.41), encoded by MLEA_001560. KEGG R01799.
- H(+) + CMP + a cardiolipin ⇌ a CDP-diacylglycerol + sn-glycerol 3-phosphate(2-) in the intracellular. CDP-diacylglycerol:phosphatidylglycerol 3-phosphatidyltransferase (EC 2.7.8.-, 2.7.8.5), encoded by MLEA_004050. KEGG R02030.
- alditol + a cardiolipin ⇌ 2 sn-glycerol 3-phosphate(2-) in the intracellular. R07390 (EC 2.7.8.-), encoded by MLEA_004050. KEGG R07390.